xl1_transposed_filled_constrained (YahyaFarooqi/AntiGEM): Folate Metabolism
Organism: Bacillus subtilis subsp. subtilis str. 168
8 reactions and 10 genes.
The model file names no subsystems; reactions are grouped by the subsystem or pathway that their identifiers have in BiGG, VMH, KEGG or MetaCyc, so a group may be only a fragment of its pathway.

1. Alkaline phosphatase  Dihydroneopterin (AKP1), EC 3.1.3.1
   2-Amino-4-hydroxy-6-(erythro-1,2,3-trihydroxypropyl)dihydropteridine triphosphate + 3 H2O -> Dihydroneopterin + 2 H+ + 3 Phosphate  (cytosol)
   Genes: phoA [BSU09410] or phoB [BSU05740]
   KEGG R04620; MetaNetX MNXR139295

2. Glycolaldehyde dehydrogenase (GCALDD), EC 1.2.1.21
   Glycolaldehyde + H2O + NAD+ -> Glycolate + 2 H+ + NADH  (cytosol)
   Genes: aldY [BSU38830] or aldX [BSU39860] or dhaS [BSU19310]
   Rhea 20004, 20002; KEGG R01333; MetaNetX MNXR100060

3. 2-amino-4-hydroxy-6-hydroxymethyldihydropteridine diphosphokinase (HPPK)
   2 Amino 4 hydroxy 6 hydroxymethyl 7 8 dihydropteridine + ATP -> 2 Amino 4 hydroxy 6 hydroxymethyl 7 8 dihydropteridine diphosphate + AMP + H+  (cytosol)
   Genes: folK [BSU00790]
   MetaNetX MNXR138523

4. Dihydropteroate synthase (FOLD3), EC 2.5.1.15
   2 Amino 4 hydroxy 6 hydroxymethyl 7 8 dihydropteridine diphosphate + 4-Aminobenzoate -> Dihydropteroate + Diphosphate  (cytosol)
   Genes: folP [BSU00770]
   MetaNetX MNXR143108

5. Methylenetetrahydrofolate dehydrogenase (NADP) (MTHFD), EC 1.5.1.5
   5,10-Methylenetetrahydrofolate + NADP+ <-> 5,10-Methenyltetrahydrofolate + NADPH  (cytosol)
   Genes: folD [BSU24310]
   Rhea 22814, 22813; KEGG R01220; MetaNetX MNXR101749

6. Methenyltetrahydrofolate cyclohydrolase (MTHFC), EC 3.5.4.9, 1.5.1.15
   H2O + 5,10-Methenyltetrahydrofolate <-> 10-Formyltetrahydrofolate + H+  (cytosol)
   Genes: folD [BSU24310]
   Rhea 23701, 23700; KEGG R01655; MetaNetX MNXR101748

7. Formyltetrahydrofolate deformylase (FTHFD), EC 3.5.1.10
   10-Formyltetrahydrofolate + H2O -> Formate + H+ + 5,6,7,8-Tetrahydrofolate  (cytosol)
   Genes: purU [BSU13110]
   Rhea 19833, 19835; KEGG R00944; MetaNetX MNXR99669

8. 5 10 methylenetetrahydrofolatereductase  NADPH (MTHFR3), EC 1.5.1.20
   2 H+ + 5,10-Methylenetetrahydrofolate + NADPH -> 5-Methyltetrahydrofolate + NADP+  (cytosol)
   Genes: samT [BSU11010]
   Rhea 19817, 19818; KEGG R01224; MetaNetX MNXR101752

Genes: folP, phoA, phoB, aldY, aldX, dhaS, purU, folK, folD, samT